# NAD Salvage (SMP0404879)

Organism: Bacteroides pyogenes DSM 20611 = JCM 6294
Category: Metabolite Pathway / Metabolic
Propagated by homology from SMP0000850

## Summary
NAD molecules have a relatively short half-life. NAD can be degraded by enzymes, and the degraded NAD molecule can be recouped by NAD salvage cycles. NAD salvage cycles can be used for recycling degraded NAD products such as nicotinamide and nicotinamide D-ribonucleotide. NAD salvage cycles can also be used for absorption of exogenous NAD+. NAD reacts spontaneously with water resulting in the release of hydrogen ion, AMP and beta-nicotinamide D-ribonucleotide. This enzyme can either interact spontaneously with water resulting in the release of D-ribofuranose 5-phosphate, hydrogen ion and Nacinamide. On the other hand beta-nicotinamide D-ribonucleotide can also react with water through NMN amidohydrolase resulting in ammonium, and Nicotinate beta-D-ribonucleotide. Also it can interact with water spontaneously resulting in the release of phosphate resulting in a Nicotinamide riboside. Niacinamide interacts with water through a nicotinamidase resulting in a release of ammonium and nicotinic acid. Nicotinic acid interacts with water and phosphoribosyl pyrophosphate through an ATP driven nicotinate phosphoribosyltransferase resulting in the release of ADP, pyrophosphate and phosphate and nicotinate beta-D-ribonucleotide. Nicotinamide riboside interacts with an ATP driven NadR DNA-binding transcriptional repressor and NMN adenylyltransferase (Escherichia coli) resulting in a ADP, hydrogen ion and beta-nicotinamide D-ribonucleotide. The latter interacts with ATP and hydrogen ions through NadR DNA-binding transcriptional repressor and NMN adenylyltransferase resulting in pyrophosphate and NAD. Nicotinate beta-D-ribonucleotide is adenylated through the interaction with ATP and a hydrogen ion through a nicotinate-mononucleotide adenylyltransferase resulting in pyrophosphate and Nicotinic acid adenine dinucleotide. Nicotinic acid adenine dinucleotide interacts with L-glutamine and water through an ATP driven NAD synthease, NH3-dependent resulting in AMP, pyrophosphate, hydrogen ion, L-glutamic acid and NAD.